Cofactor and Prosthetic Group Biosynthesis in an organism or community that the file does not name (part 2 of 2)
Subsystem of 131 (SBRG/bigg_models), a genome-scale metabolic model of an organism or community that the file does not name. It holds 228 reactions and 180 genes.

reaction | equation | compartment | EC | gene rule | PMID
CPPPGO: Coproporphyrinogen oxidase (O2 required) | Coproporphyrinogen III + 2 H+ + O2 -> 2 CO2 + 2 H2O + Protoporphyrinogen IX | cytosol | 1.3.3.3 | EcE24377A_2722 | -
PPPGO: Protoporphyrinogen oxidase (aerobic) | Protoporphyrinogen IX + 1.5 O2 -> 3 H2O + Protoporphyrin | cytosol | 1.3.3.4 | EcE24377A_4369 | -
PPPGO3: Protoporphyrinogen oxidase (anaerobic) | 3 Fumarate + Protoporphyrinogen IX -> 3 Succinate + Protoporphyrin | cytosol | 1.3.3.4 | EcE24377A_4369 | -
CPPPGO2: Oxygen Independent coproporphyrinogen-III oxidase | 2 S-Adenosyl-L-methionine + Coproporphyrinogen III -> 2 CO2 + Protoporphyrinogen IX + 2 5'-Deoxyadenosine + 2 L-Methionine | cytosol | 1.3.98.3, 1.3.99.22 | EcE24377A_4386 | -
OHPBAT: O-Phospho-4-hydroxy-L-threonine:2-oxoglutarate aminotransferase | L-Glutamate + 2-Oxo-3-hydroxy-4-phosphobutanoate <-> 2-Oxoglutarate + O-Phospho-4-hydroxy-L-threonine | cytosol | 2.6.1.52 | EcE24377A_1004 | -
SEPHCHCS: 2-succinyl-5-enolpyruvyl-6-hydroxy-3-cyclohexene-1-carboxylate synthase | H+ + Isochorismate + 2-Oxoglutarate -> CO2 + 2-succinyl-5-enolpyruvyl-6-hydroxy-3-cyclohexene-1-carboxylate | cytosol | 2.2.1.9 | EcE24377A_2560 | -
SHCHCS3: 2-succinyl-6-hydroxy-2,4-cyclohexadiene 1-carboxylate synthase | 2-succinyl-5-enolpyruvyl-6-hydroxy-3-cyclohexene-1-carboxylate -> Pyruvate + 2-Succinyl-6-hydroxy-2,4-cyclohexadiene-1-carboxylate | cytosol | 4.2.99.20 | EcE24377A_2559 | -
SUCBZS: O-succinylbenzoate-CoA synthase | 2-Succinyl-6-hydroxy-2,4-cyclohexadiene-1-carboxylate -> H2O + o-Succinylbenzoate | cytosol | 4.2.1.113 | EcE24377A_2557 | -
SUCBZL: O-succinylbenzoate-CoA ligase | o-Succinylbenzoate + Coenzyme A + ATP -> AMP + Diphosphate + O-Succinylbenzoyl-CoA | cytosol | 6.2.1.26 | EcE24377A_2556 | -
DHNCOAS: 1,4-dihydroxy-2-napthoyl-CoA synthase | O-Succinylbenzoyl-CoA + H+ -> 1,4-dihydroxy-2-napthoyl-CoA + H2O | cytosol | - | EcE24377A_2558 | -
DHNCOAT: 1,4-dihydroxy-2-napthoyl-CoA thioesterase | 1,4-dihydroxy-2-napthoyl-CoA + H2O -> 1,4-Dihydroxy-2-naphthoate + H+ + Coenzyme A | cytosol | - | EcE24377A_0765 | -
NPHS: Naphthoate synthase | O-Succinylbenzoyl-CoA -> Coenzyme A + 1,4-Dihydroxy-2-naphthoate | cytosol | 4.1.3.36 | EcE24377A_2558 | -
4HTHRS: 4-Hydroxy-L-threonine synthase | H2O + O-Phospho-4-hydroxy-L-threonine -> Phosphate + 4-Hydroxy-L-threonine | cytosol | 4.2.3, 4.2.3.1 | EcE24377A_0003 | -
4HTHRK: 4-Hydroxy-L-threonine kinase | 4-Hydroxy-L-threonine + ATP -> H+ + O-Phospho-4-hydroxy-L-threonine + ADP | cytosol | 2.7.1 | EcE24377A_0002 | -
AMPMS2: 4-amino-2-methyl-5-phosphomethylpyrimidine synthetase | 5-amino-1-(5-phospho-D-ribosyl)imidazole + H2O + Nicotinamide adenine dinucleotide -> 3 H+ + Nicotinamide adenine dinucleotide - reduced + 4-Amino-2-methyl-5-phosphomethylpyrimidine + 2 Formate | cytosol | - | EcE24377A_4536 | -
PMPK: Phosphomethylpyrimidine kinase | 4-Amino-2-methyl-5-phosphomethylpyrimidine + ATP -> 2-Methyl-4-amino-5-hydroxymethylpyrimidine diphosphate + ADP | cytosol | 2.7.4.7 | EcE24377A_2391 | -
2MAHMP: 2-Methyl-4-amino-5-hydroxymethylpyrimidine diphosphatase | 2-Methyl-4-amino-5-hydroxymethylpyrimidine diphosphate + H2O -> H+ + 4-Amino-2-methyl-5-phosphomethylpyrimidine + Phosphate | cytosol | - | EcE24377A_0482 or EcE24377A_1297 | -
ASP1DC: Aspartate 1-decarboxylase | H+ + L-Aspartate -> CO2 + beta-Alanine | cytosol | 4.1.1.11, 4.1.1.15 | EcE24377A_0133 | -
PANTS: Pantothenate synthase | beta-Alanine + (R)-Pantoate + ATP -> H+ + Diphosphate + (R)-Pantothenate + AMP | cytosol | 6.3.2.1 | EcE24377A_0136 | -
PNTK: Pantothenate kinase | (R)-Pantothenate + ATP -> D-4'-Phosphopantothenate + H+ + ADP | cytosol | 2.7.1.33 | EcE24377A_4513 | -
PPNCL2: Phosphopantothenate-cysteine ligase | CTP + D-4'-Phosphopantothenate + L-Cysteine -> CMP + N-((R)-4-Phosphopantothenoyl)-L-cysteine + Diphosphate + H+ | cytosol | 6.3.2.5 | EcE24377A_4140 | -
PPCDC: Phosphopantothenoylcysteine decarboxylase | N-((R)-4-Phosphopantothenoyl)-L-cysteine + H+ -> CO2 + Pantetheine 4'-phosphate | cytosol | 4.1.1.36 | EcE24377A_4140 | -
PTPATi: Pantetheine-phosphate adenylyltransferase | H+ + Pantetheine 4'-phosphate + ATP -> Dephospho-CoA + Diphosphate | cytosol | 2.7.7.3 | EcE24377A_4135 | -
DPCOAK: Dephospho-CoA kinase | Dephospho-CoA + ATP -> H+ + ADP + Coenzyme A | cytosol | 2.7.1.24 | EcE24377A_0105 | -
TPRDCOAS: Triphosphoribosyl-dephospho-CoA synthase | Dephospho-CoA + ATP -> 2'-(5''-triphosphoribosyl)-3'-dephospho-CoA + Adenine | cytosol | 2.4.2.52 | EcE24377A_0635 | -
ASPO3: L-aspartate oxidase | L-Aspartate + Ubiquinone-8 -> Iminoaspartate + Ubiquinol-8 + H+ | cytosol | - | EcE24377A_2862 | -
QULNS: Quinolinate synthase | Iminoaspartate + Dihydroxyacetone phosphate -> 2 H2O + Phosphate + Quinolinate | cytosol | 2.5.1.72 | EcE24377A_0777 | -
NNDPR: Nicotinate-nucleotide diphosphorylase (carboxylating) | 2 H+ + 5-Phospho-alpha-D-ribose 1-diphosphate + Quinolinate -> Nicotinate D-ribonucleotide + Diphosphate + CO2 | cytosol | 2.4.2.19 | EcE24377A_0111 | -
NNDMBRT: Nicotinate-nucleotide dimethylbenzimidazole phosphoribosyltransferase | Nicotinate D-ribonucleotide + 5,6-Dimethylbenzimidazole -> N1-(5-Phospho-alpha-D-ribosyl)-5,6-dimethylbenzimidazole + Nicotinate + H+ | cytosol | 2.4.2.21 | EcE24377A_2273 | -
RZ5PP: Alpha-ribazole 5-phosphate phosphatase | H2O + N1-(5-Phospho-alpha-D-ribosyl)-5,6-dimethylbenzimidazole -> Phosphate + N1-(alpha-D-ribosyl)-5,6-dimethylbenzimidazole | cytosol | 3.1.3.73 | EcE24377A_0664 | -
ADOCBLS: Adenosylcobalamin 5'-phosphate synthase | Adenosine-GDP-cobinamide + N1-(alpha-D-ribosyl)-5,6-dimethylbenzimidazole -> H+ + Adenosylcobalamin + GMP | cytosol | 2.7.8.26 | EcE24377A_2274 | -
CBLAT: Cob(I)alamin adenosyltransferase | H+ + Cob(I)alamin + ATP <-> Adenosylcobalamin + Inorganic triphosphate | cytosol | 2.5.1.17 | EcE24377A_1468 | -
CBIAT: Cobinamide adenyltransferase | H+ + Cobinamide + ATP <-> Inorganic triphosphate + Adenosyl cobinamide | cytosol | 2.5.1.17 | EcE24377A_1468 | -
ADOCBIK: Adenosyl cobinamide kinase | ATP + Adenosyl cobinamide -> Adenosyl cobinamide phosphate + H+ + ADP | cytosol | 2.7.1.156 | EcE24377A_2275 | -
ACBIPGT: Adenosyl cobinamide phosphate guanyltransferase | Adenosyl cobinamide phosphate + H+ + GTP -> Adenosine-GDP-cobinamide + Diphosphate | cytosol | 2.7.7.62 | EcE24377A_2275 | -
ADOCBLPS: Adenosylcobalamin phosphate synthase | N1-(5-Phospho-alpha-D-ribosyl)-5,6-dimethylbenzimidazole + Adenosine-GDP-cobinamide -> Adenosylcobalamin-phosphate + GMP + H+ | cytosol | - | EcE24377A_2274 | -
ADOCBLPP: Adenosylcobalamin phosphate phosphatase | Adenosylcobalamin-phosphate [cytosol] + H2O [periplasm] -> Adenosylcobalamin [cytosol] + Phosphate [periplasm] | several | - | EcE24377A_0664 | -
NAMNPP: Nicotinic acid mononucleotide pyrophosphorylase | Nicotinate + H2O + ATP + 5-Phospho-alpha-D-ribose 1-diphosphate -> ADP + Phosphate + Diphosphate + Nicotinate D-ribonucleotide | cytosol | 6.3.4.21 | EcE24377A_1031 | -
ASPO4: L-aspartate oxidase | Menaquinone 8 + L-Aspartate -> H+ + Menaquinol 8 + Iminoaspartate | cytosol | - | EcE24377A_2862 | -
ASPO5: L-aspartate oxidase | L-Aspartate + Fumarate -> H+ + Iminoaspartate + Succinate | cytosol | 1.5.99 | EcE24377A_2862 | -
ASPO6: L-aspartate oxidase | L-Aspartate + O2 -> Hydrogen peroxide + Iminoaspartate + H+ | cytosol | 1.4.3.16 | EcE24377A_2862 | -
CHRPL: Chorismate pyruvate lyase | chorismate -> Pyruvate + 4-Hydroxybenzoate | cytosol | 4.1.3.40 | EcE24377A_4592 | -
CPMPS: Cyclic pyranopterin monophosphate synthase | H2O + GTP -> Diphosphate + cyclic pyranopterin monophosphate | cytosol | 4.1.99.18 | EcE24377A_0844 and EcE24377A_0846 | -
DB4PS: 3,4-Dihydroxy-2-butanone-4-phosphate synthase | D-Ribulose 5-phosphate -> H+ + 3,4-dihydroxy-2-butanone 4-phosphate + Formate | cytosol | 4.1.99.12 | EcE24377A_3506 | -
RBFSa: Riboflavin synthase | 3,4-dihydroxy-2-butanone 4-phosphate + 4-(1-D-Ribitylamino)-5-aminouracil -> 2 H2O + Phosphate + 6,7-Dimethyl-8-(1-D-ribityl)lumazine | cytosol | 2.5.1.78, 2.5.1.9 | EcE24377A_1876 | -
RBFSb: Riboflavin synthase | 2 6,7-Dimethyl-8-(1-D-ribityl)lumazine -> Riboflavin + 4-(1-D-Ribitylamino)-5-aminouracil | cytosol | 2.5.1.9 | EcE24377A_0446 | -
FLVR: Flavin reductase | H+ + Nicotinamide adenine dinucleotide phosphate - reduced + Riboflavin -> Reduced riboflavin + Nicotinamide adenine dinucleotide phosphate | cytosol | 1.5.1.30, 1.5.1.41 | EcE24377A_4363 or (EcE24377A_3065 and EcE24377A_3066) | -
FLVRx: Flavin reductase (NAD) | Nicotinamide adenine dinucleotide - reduced + Riboflavin + H+ -> Reduced riboflavin + Nicotinamide adenine dinucleotide | cytosol | 1.5.1.36, 1.5.1.41 | EcE24377A_4363 | -
RBFK: Riboflavin kinase | Riboflavin + ATP -> H+ + ADP + FMN | cytosol | 2.7.1.26 | EcE24377A_0025 | -
FMNAT: FMN adenylyltransferase | ATP + FMN + H+ -> Diphosphate + Flavin adenine dinucleotide oxidized | cytosol | 2.7.7.2 | EcE24377A_0025 | -
FMNRx: FMN reductase | H+ + Nicotinamide adenine dinucleotide - reduced + FMN -> Reduced FMN + Nicotinamide adenine dinucleotide | cytosol | 1.5.1.-, 1.5.1.36, 1.5.1.39 | EcE24377A_1052 or EcE24377A_4363 | -
FMNRx2: FMN reductase | H+ + Nicotinamide adenine dinucleotide phosphate - reduced + FMN -> Reduced FMN + Nicotinamide adenine dinucleotide phosphate | cytosol | 1.5.1.-, 1.5.1.38, 1.5.1.39 | EcE24377A_4363 or EcE24377A_1052 or (EcE24377A_3065 and EcE24377A_3066) | -
DHBSH: 2,3-dihydroxybenzoylserine hydrolase | 2,3-dihydroxybenzoylserine + H2O -> 2,3-Dihydroxybenzoate + L-Serine | cytosol | - | - | -
DHBD: 2,3-dihydro-2,3-dihydroxybenzoate dehydrogenase | 2,3-Dihydro-2,3-dihydroxybenzoate + Nicotinamide adenine dinucleotide <-> H+ + Nicotinamide adenine dinucleotide - reduced + 2,3-Dihydroxybenzoate | cytosol | 1.3.1.28 | EcE24377A_0616 | -
DHBS: 2,3-dihydroxybenzoate adenylate synthase | H+ + ATP + 2,3-Dihydroxybenzoate -> Diphosphate + (2,3-Dihydroxybenzoyl)adenylate | cytosol | 2.7.7.58 | EcE24377A_0614 | -
ENTCS: Enterochelin synthase | 3 (2,3-Dihydroxybenzoyl)adenylate + 3 L-seryl-AMP -> 6 AMP + Enterochelin + 9 H+ | cytosol | - | EcE24377A_0601 | -
SERASr: (L-seryl)adenylate synthase | H+ + L-Serine + ATP <-> Diphosphate + L-seryl-AMP | cytosol | - | EcE24377A_0606 | -
DXYLK: 1-Deoxy-D-xylulose kinase | 1-deoxy-D-xylulose + ATP -> H+ + 1-deoxy-D-xylulose 5-phosphate + ADP | cytosol | 2.7.1 | EcE24377A_4060 | -
E4PD: Erythrose 4-phosphate dehydrogenase | Nicotinamide adenine dinucleotide + H2O + D-Erythrose 4-phosphate <-> 2 H+ + 4-Phospho-D-erythronate + Nicotinamide adenine dinucleotide - reduced | cytosol | 1.2.1.72 | EcE24377A_3255 or EcE24377A_2003 | -
PERD: Erythronate 4-phosphate (4per) dehydrogenase | Nicotinamide adenine dinucleotide + 4-Phospho-D-erythronate <-> H+ + Nicotinamide adenine dinucleotide - reduced + 2-Oxo-3-hydroxy-4-phosphobutanoate | cytosol | 1.1.1.290 | EcE24377A_2614 | -
FADRx: FAD reductase | H+ + Flavin adenine dinucleotide oxidized + Nicotinamide adenine dinucleotide - reduced -> Nicotinamide adenine dinucleotide + Flavin adenine dinucleotide reduced | cytosol | 1.5.1.36, 1.5.1.37, 1.5.1.45 | EcE24377A_4363 | -
FADRx2: FAD reductase | H+ + Nicotinamide adenine dinucleotide phosphate - reduced + Flavin adenine dinucleotide oxidized -> Flavin adenine dinucleotide reduced + Nicotinamide adenine dinucleotide phosphate | cytosol | 1.5.1.30, 1.5.1.45 | EcE24377A_3065 and EcE24377A_3066 | -
GDPDPK: GDP diphosphokinase | ATP + GDP -> Guanosine 3',5'-bis(diphosphate) + AMP + H+ | cytosol | 2.7.6.5 | EcE24377A_3088 or EcE24377A_4153 | -
PPGPPDP: Guanosine-3',5'-bis(diphosphate) 3'-diphosphatase | Guanosine 3',5'-bis(diphosphate) + H2O -> Diphosphate + GDP | cytosol | 3.1.7.2 | EcE24377A_4153 | -
GTHRDHpp: Glutathione hydralase (periplasmic) | H2O + Reduced glutathione -> Cys-Gly + L-Glutamate | periplasm | 3.4.19, 3.4.19.13 | EcE24377A_3924 | -
GTPCI: GTP cyclohydrolase I | GTP + H2O -> 2-Amino-4-hydroxy-6-(erythro-1,2,3-trihydroxypropyl)dihydropteridine triphosphate + Formate + H+ | cytosol | 3.5.4.16 | EcE24377A_2449 | -
CPH4S: 6-carboxy-5,6,7,8-tetrahydropterin synthase | H2O + 2-Amino-4-hydroxy-6-(erythro-1,2,3-trihydroxypropyl)dihydropteridine triphosphate -> 6-carboxy-5,6,7,8-tetrahydropterin + H+ + Acetaldehyde + Inorganic triphosphate | cytosol | 4.1.2.50 | EcE24377A_3067 | -
CDGS: 7-deaza-7-carboxyguanine synthase | H+ + 6-carboxy-5,6,7,8-tetrahydropterin -> Ammonium + 7-deaza-7-carboxyguanine | cytosol | 4.3.99.3 | - | -
CCGS: 7-cyano-7-carbaguanine synthase | Ammonium + 7-deaza-7-carboxyguanine + ATP -> H+ + H2O + ADP + Phosphate + 7-cyano-7-carbaguanine | cytosol | 6.3.4.20 | EcE24377A_0480 | -
CDGR: 7-cyano-7-deazaguanine reductase | 3 H+ + 2 Nicotinamide adenine dinucleotide phosphate - reduced + 7-cyano-7-carbaguanine -> 2 Nicotinamide adenine dinucleotide phosphate + 7-aminomethyl-7-deazaguanine | cytosol | 1.7.1.13 | EcE24377A_3099 | -
DHPTPE: Dihydroneopterin triphosphate 2'-epimerase | 2-Amino-4-hydroxy-6-(erythro-1,2,3-trihydroxypropyl)dihydropteridine triphosphate <-> dihydromonapterin-triphosphate | cytosol | 5.1.99. | EcE24377A_2597 | -
DNTPPA: Dihydroneopterin triphosphate pyrophosphatase | H2O + 2-Amino-4-hydroxy-6-(erythro-1,2,3-trihydroxypropyl)dihydropteridine triphosphate -> H+ + Diphosphate + Dihydroneopterin monophosphate | cytosol | 3.6.1.67 | EcE24377A_0101 or EcE24377A_2095 | -
DNMPPA: Dihydroneopterin monophosphate dephosphorylase | H2O + Dihydroneopterin monophosphate -> Phosphate + Dihydroneopterin | cytosol | 3.6.1, 3.6.1.- | - | -
DHNPA2r: Dihydroneopterin aldolase reversible | Dihydroneopterin <-> Glycolaldehyde + 6-hydroxymethyl dihydropterin | cytosol | 4.1.2.25 | EcE24377A_3521 | -
HPPK2: 6-hydroxymethyl-dihydropterin pyrophosphokinase | ATP + 6-hydroxymethyl dihydropterin -> H+ + AMP + 6-hydroxymethyl-dihydropterin pyrophosphate | cytosol | 2.7.6.3 | EcE24377A_0146 | -
DHNPTE: Dihydroneopterin epimerase | Dihydroneopterin <-> Dihydromonapterin | cytosol | - | EcE24377A_3521 | -
DHMPTR: Dihydromonapterin reductase | H+ + Dihydromonapterin + Nicotinamide adenine dinucleotide phosphate - reduced -> Nicotinamide adenine dinucleotide phosphate + Tetrahydromonapterin | cytosol | - | EcE24377A_1815 | -
GTPCII2: GTP cyclohydrolase II (25drapp) | GTP + 3 H2O -> 2,5-Diamino-6-(ribosylamino)-4-(3H)-pyrimidinone 5'-phosphate + Diphosphate + Formate + 2 H+ | cytosol | 3.5.4.25 | EcE24377A_1479 | -
DHPPDA2: Diaminohydroxyphosphoribosylaminopryrimidine deaminase (25drapp) | H2O + 2,5-Diamino-6-(ribosylamino)-4-(3H)-pyrimidinone 5'-phosphate + H+ -> Ammonium + 5-Amino-6-(5'-phosphoribosylamino)uracil | cytosol | 3.5.4.26 | EcE24377A_0445 | -
APRAUR: 5-amino-6-(5-phosphoribosylamino)uracil reductase | 5-Amino-6-(5'-phosphoribosylamino)uracil + H+ + Nicotinamide adenine dinucleotide phosphate - reduced -> 5-Amino-6-(5'-phosphoribitylamino)uracil + Nicotinamide adenine dinucleotide phosphate | cytosol | 1.1.1.193 | EcE24377A_0445 | -
PMDPHT: Pyrimidine phosphatase | H2O + 5-Amino-6-(5'-phosphoribitylamino)uracil -> 4-(1-D-Ribitylamino)-5-aminouracil + Phosphate | cytosol | 3.1.3.-, 3.1.3.104 | - | -
GTPDPK: GTP diphosphokinase | ATP + GTP -> H+ + AMP + Guanosine 3'-diphosphate 5'-triphosphate | cytosol | 2.7.6.5 | EcE24377A_3088 | -
GDPTPDP: Guanosine 3'-diphosphate 5'-triphosphate 3'-diphosphatase | Guanosine 3'-diphosphate 5'-triphosphate + H2O -> Diphosphate + GTP | cytosol | 3.1.7.2 | EcE24377A_4153 | -
GTPDPDP: Guanosine-5'-triphosphate,3'-diphosphate diphosphatase | H2O + Guanosine 3'-diphosphate 5'-triphosphate -> H+ + Guanosine 3',5'-bis(diphosphate) + Phosphate | cytosol | 3.6.1.11, 3.6.1.40 | EcE24377A_4289 | -
HETZK: Hydroxyethylthiazole kinase | ATP + 4-Methyl-5-(2-hydroxyethyl)-thiazole -> H+ + ADP + 4-Methyl-5-(2-phosphoethyl)-thiazole | cytosol | 2.7.1.50 | EcE24377A_2392 | -
HMPK1: Hydroxymethylpyrimidine kinase (ATP) | ATP + 4-Amino-5-hydroxymethyl-2-methylpyrimidine -> H+ + 4-Amino-2-methyl-5-phosphomethylpyrimidine + ADP | cytosol | 2.7.1.49 | EcE24377A_2391 or EcE24377A_2705 | -
ICHORS: Isochorismate synthase | chorismate <-> Isochorismate | cytosol | 5.4.4.2 | EcE24377A_2562 | -
ICHORT: Isochorismatase | Isochorismate + H2O -> 2,3-Dihydro-2,3-dihydroxybenzoate + Pyruvate | cytosol | 3.3.2.1 | EcE24377A_0615 | -
ICHORSi | chorismate -> Isochorismate | cytosol | - | EcE24377A_0613 | -
LIPATPT: Lipoate-ATP adenylate transferase | Lipoate + ATP -> Diphosphate + lipoyl-AMP | cytosol | 2.7.7.63, 6.3.1.20 | EcE24377A_4985 | -
LIPAMPL: Lipoyl-adenylate protein ligase | lipoyl-AMP -> lipoate (protein bound) + AMP | cytosol | - | EcE24377A_4985 | -
LIPOCT: Lipoyl(octanoyl) transferase | Octanoyl-ACP (n-C8:0ACP) + H+ -> acyl carrier protein + octanoate (protein bound) | cytosol | - | EcE24377A_0655 | -
MALCOAMT: Malonyl-CoA methyltransferase | S-Adenosyl-L-methionine + Malonyl-CoA -> S-Adenosyl-L-homocysteine + malonyl-CoA methyl ester | cytosol | - | EcE24377A_0840 | -
OGMEACPS: 3-Oxo-glutaryl-[ACP] methyl ester synthase | Malonyl-[acyl-carrier protein] + malonyl-CoA methyl ester + H+ -> 3-Oxo-glutaryl-[acyl-carrier protein] methyl ester + CO2 + Coenzyme A | cytosol | - | EcE24377A_1212 | -
OGMEACPR: 3-Oxo-glutaryl-[ACP] methyl ester reductase | Nicotinamide adenine dinucleotide phosphate - reduced + 3-Oxo-glutaryl-[acyl-carrier protein] methyl ester + H+ -> 3-Hydroxyglutaryl-[acyl-carrier protein] methyl ester + Nicotinamide adenine dinucleotide phosphate | cytosol | - | EcE24377A_1214 | -
OGMEACPD: 3-Oxo-glutaryl-[ACP] methyl ester dehydratase | 3-Hydroxyglutaryl-[acyl-carrier protein] methyl ester -> Enoylglutaryl-[acyl-carrier protein] methyl ester + H2O | cytosol | 4.2.1.59 | EcE24377A_0184 | -
EGMEACPR: Enoylglutaryl-[ACP] methyl ester reductase | H+ + Nicotinamide adenine dinucleotide phosphate - reduced + Enoylglutaryl-[acyl-carrier protein] methyl ester -> Glutaryl-[acyl-carrier protein] methyl ester + Nicotinamide adenine dinucleotide phosphate | cytosol | 1.3.1.10 | EcE24377A_1494 | -
OPMEACPS: 3-Oxo-pimeloyl-[ACP] methyl ester synthase | Malonyl-[acyl-carrier protein] + Glutaryl-[acyl-carrier protein] methyl ester + H+ -> acyl carrier protein + CO2 + 3-Oxo-pimeloyl-[acyl-carrier protein] methyl ester | cytosol | - | EcE24377A_2618 | -
OPMEACPR: 3-Oxo-pimeloyl-[ACP] methyl ester reductase | H+ + Nicotinamide adenine dinucleotide phosphate - reduced + 3-Oxo-pimeloyl-[acyl-carrier protein] methyl ester -> Nicotinamide adenine dinucleotide phosphate + 3-Hydroxypimeloyl-[acyl-carrier protein] methyl ester | cytosol | - | EcE24377A_1214 | -
OPMEACPD: 3-Oxo-pimeloyl-[ACP] methyl ester dehydratase | 3-Hydroxypimeloyl-[acyl-carrier protein] methyl ester -> Enoylpimeloyl-[acyl-carrier protein] methyl ester + H2O | cytosol | 4.2.1.59 | EcE24377A_0184 | -
EPMEACPR: Enoylpimeloyl-[ACP] methyl ester reductase | H+ + Nicotinamide adenine dinucleotide phosphate - reduced + Enoylpimeloyl-[acyl-carrier protein] methyl ester -> Pimeloyl-[acyl-carrier protein] methyl ester + Nicotinamide adenine dinucleotide phosphate | cytosol | 1.3.1.10 | EcE24377A_1494 | -
PMEACPE: Pimeloyl-[ACP] methyl ester esterase | Pimeloyl-[acyl-carrier protein] methyl ester + H2O -> Methanol + Pimeloyl-[acyl-carrier protein] | cytosol | 3.1.1.85 | EcE24377A_3887 | -
MOHMT: 3-methyl-2-oxobutanoate hydroxymethyltransferase | 5,10-Methylenetetrahydrofolate + H2O + 3-Methyl-2-oxobutanoate -> 2-Dehydropantoate + 5,6,7,8-Tetrahydrofolate | cytosol | 2.1.2.11 | EcE24377A_0137 | -
DPR: 2-dehydropantoate 2-reductase | H+ + 2-Dehydropantoate + Nicotinamide adenine dinucleotide phosphate - reduced -> Nicotinamide adenine dinucleotide phosphate + (R)-Pantoate | cytosol | 1.1.1.169 | EcE24377A_0457 or EcE24377A_4285 | -
NADDP: NAD diphosphatase | Nicotinamide adenine dinucleotide + H2O -> 2 H+ + AMP + NMN | cytosol | 3.6.1.22, 3.6.1.9 | EcE24377A_4539 or EcE24377A_2698 | -
NMNAT: Nicotinamide-nucleotide adenylyltransferase | H+ + ATP + NMN -> Nicotinamide adenine dinucleotide + Diphosphate | cytosol | 2.7.7.1, 2.7.7.18 | EcE24377A_4989 or EcE24377A_0665 | -
NMNDA: Nicotinamide-nucleotide amidase | H2O + NMN -> Nicotinate D-ribonucleotide + Ammonium | cytosol | 3.5.1.42 | - | -
NMNN: NMN nucleosidase | H2O + NMN -> H+ + alpha-D-Ribose 5-phosphate + Nicotinamide | cytosol | 3.2.2.14 | - | -
NNAM: Nicotinamidase | Nicotinamide + H2O -> Ammonium + Nicotinate | cytosol | 3.5.1.19 | EcE24377A_1992 | -
NADK: NAD kinase | Nicotinamide adenine dinucleotide + ATP -> H+ + Nicotinamide adenine dinucleotide phosphate + ADP | cytosol | 2.7.1.23 | EcE24377A_2899 | -
NADN: NAD nucleosidase | Nicotinamide adenine dinucleotide + H2O -> H+ + Nicotinamide + ADPribose | cytosol | 3.2.2.5, 3.2.2.6, 3.5.1.- | - | -
NADPPPS: NADP phosphatase | H2O + Nicotinamide adenine dinucleotide phosphate -> Nicotinamide adenine dinucleotide + Phosphate | cytosol | 3.1.3.-, 3.1.3.1, 3.1.3.2 | - | -
NADS1: NAD synthase (nh3) | Ammonium + ATP + Deamino-NAD+ -> H+ + Diphosphate + Nicotinamide adenine dinucleotide + AMP | cytosol | 6.3.1.5, 6.3.5.1 | EcE24377A_1961 | -
OCTNLL: Octanoate non-lipoylated apo domain ligase | H+ + ATP + octanoate (n-C8:0) -> Diphosphate + AMP + octanoate (protein bound) | cytosol | - | EcE24377A_4985 | -
TMK: Thiamine kinase | Thiamin + ATP -> H+ + Thiamin monophosphate + ADP | cytosol | 2.7.1.89 | EcE24377A_1228 | -
TYRL: Tyrosine lyase | S-Adenosyl-L-methionine + Nicotinamide adenine dinucleotide phosphate - reduced + L-Tyrosine -> p-Cresol + H+ + 5'-Deoxyadenosine + L-Methionine + dehydroglycine + Nicotinamide adenine dinucleotide phosphate | cytosol | 4.1.99.19 | EcE24377A_4532 | -
BSORx: Biotin sulfoxide reductase | H+ + Nicotinamide adenine dinucleotide - reduced + d-biotin d-sulfoxide -> Biotin + H2O + Nicotinamide adenine dinucleotide | cytosol | - | EcE24377A_4045 | -
NMNR: Nmn hydrolysis | NMN + H2O -> Phosphate + N-Ribosylnicotinamide | extracellular | 3.1.3.-, 3.1.3.5 | EcE24377A_3067 | -
RNMK: Ribosylnicotinamide kinase | N-Ribosylnicotinamide + ATP -> H+ + NMN + ADP | cytosol | 2.7.1.22 | EcE24377A_4989 | -
BSORy: Biotin sulfoxide reductase | H+ + Nicotinamide adenine dinucleotide phosphate - reduced + d-biotin d-sulfoxide -> H2O + Biotin + Nicotinamide adenine dinucleotide phosphate | cytosol | 1.-.-.- | EcE24377A_4045 | -